Path2Models BMID000000142388: genome-scale metabolic model of Chlamydia trachomatis E/Bour
Generated automatically from KEGG and MetaCyc with the SuBliMinaL Toolbox for the Path2Models project (PMID 24180668). The file also holds 915 placeholder transport steps without genes, one for each metabolite, which are not listed.

The model has 818 reactions, 1770 metabolites and 453 genes. Metabolites by compartment: intracellular 869, extracellular 868, biomass 33.
The model assigns no subsystems; reactions are grouped by the KEGG pathway of their KEGG reaction, so a group may be only a fragment of its pathway. Arrows are two-way because the pipeline did not curate directions.

Subsystems (reactions, genes):
- Reactions with no subsystem: 364, 152
- Purine metabolism: 48, 38
- Pyrimidine metabolism: 45, 36
- Fatty acid biosynthesis: 43, 11
- Glycolysis / Gluconeogenesis: 27, 31
- Aminoacyl-tRNA biosynthesis: 26, 42
- Pyruvate metabolism: 23, 26
- Citrate cycle (TCA cycle): 21, 20
- One carbon pool by folate: 21, 8
- Carbon fixation in photosynthetic organisms: 17, 19
- Phenylalanine, tyrosine and tryptophan biosynthesis: 17, 18
- Pentose phosphate pathway: 15, 19
- Carbon fixation pathways in prokaryotes: 15, 22
- Terpenoid backbone biosynthesis: 15, 18
- Valine, leucine and isoleucine degradation: 14, 10
- Peptidoglycan biosynthesis: 13, 15
- Folate biosynthesis: 13, 6
- Biotin metabolism: 13, 7
- Porphyrin and chlorophyll metabolism: 13, 20
- Methane metabolism: 12, 15
- Ubiquinone and other terpenoid-quinone biosynthesis: 12, 4
- Lysine biosynthesis: 12, 16
- Glycerophospholipid metabolism: 12, 21
- Lipopolysaccharide biosynthesis: 12, 16
- Amino sugar and nucleotide sugar metabolism: 11, 16
- Glycine, serine and threonine metabolism: 10, 15
- Riboflavin metabolism: 10, 10
- Starch and sucrose metabolism: 9, 10
- Glyoxylate and dicarboxylate metabolism: 8, 5
- Biosynthesis of unsaturated fatty acids: 7, 4
- Valine, leucine and isoleucine biosynthesis: 7, 2
- Pantothenate and CoA biosynthesis: 7, 5
- Fructose and mannose metabolism: 6, 7
- Cysteine and methionine metabolism: 5, 6
- Selenocompound metabolism: 5, 3
- Sulfur metabolism: 5, 2
- Galactose metabolism: 5, 2
- Butanoate metabolism: 5, 7
- Glutathione metabolism: 4, 5
- Alanine, aspartate and glutamate metabolism: 4, 3
- Nicotinate and nicotinamide metabolism: 4, 2
- Lipoic acid metabolism: 4, 5
- Propanoate metabolism: 3, 6
- D-Glutamine and D-glutamate metabolism: 3, 3
- Thiamine metabolism: 3, 5
- Glucosinolate biosynthesis: 3, 1
- Lysine degradation: 2, 3
- Glycerolipid metabolism: 2, 7
- Monoterpenoid biosynthesis: 2, 0
- Inositol phosphate metabolism: 1, 2
- Pentose and glucuronate interconversions: 1, 2
- Cyanoamino acid metabolism: 1, 2
- Benzoxazinoid biosynthesis: 1, 2
- Tetracycline biosynthesis: 1, 4
- Aflatoxin biosynthesis: 1, 4
- Zeatin biosynthesis: 1, 1
- Biosynthesis of ansamycins: 1, 1
- Toluene degradation: 1, 1
- Arginine and proline metabolism: 1, 1
- Fatty acid elongation: 1, 0
- Phenylalanine metabolism: 1, 1
- Tropane, piperidine and pyridine alkaloid biosynthesis: 1, 1
- D-Alanine metabolism: 1, 1
- alpha-Linolenic acid metabolism: 1, 1

Biomass reaction BIOMASS_REACTION: glycine + L-tyrosine zwitterion + L-aspartate(1-) + L-lysinium(1+) + L-threonine zwitterion + L-isoleucine zwitterion + L-leucine zwitterion + L-valine zwitterion + L-argininium(1+) + L-asparagine zwitterion + glutamate(1-) + L-glutamine zwitterion + L-proline + L-histidine zwitterion + L-alanine zwitterion + L-serine + L-cysteine zwitterion + L-methionine zwitterion + L-phenylalanine + L-tryptophan zwitterion + AMP + GMP(3-) + CMP + UMP(2-) + dAMP + dGMP(2-) + dCMP(2-) + dTMP + glycogen + ATP => ADP + phosphate + biomass